M. barkeri iAF692 (zakandrewking/Theseus): Cysteine Metabolism
Organism: an organism or community that the file does not name
6 reactions and 6 genes.

1. phosphoadenylyl-sulfate reductase (thioredoxin) (PAPSR), EC 1.8.4.8
   3'-Phosphoadenylyl sulfate + Reduced thioredoxin => 2 H+ + Adenosine 3',5'-bisphosphate + Sulfite + Oxidized thioredoxin  (cytosol)
   Genes: Mbar_A0559 or Mbar_A2943

2. serine O-acetyltransferase (SERAT), EC 2.3.1.30
   Acetyl-CoA + L-Serine <=> O-Acetyl-L-serine + Coenzyme A  (cytosol)
   Genes: Mbar_A2421
   Evidence: PMID 10613873

3. cysteine synthase (reversible) (CYSSr)
   O-Acetyl-L-serine + Hydrogen sulfide <=> Acetate + L-Cysteine + H+  (cytosol)
   Genes: Mbar_A2422
   Evidence: PMID 10930739, 10613873

4. Cysteine Desulfhydrase (CYSDS), EC 4.1.99.1
   L-Cysteine + H2O => Hydrogen sulfide + Ammonium + Pyruvate  (cytosol)
   Genes: Mbar_A3023

5. Cysteinyl-tRNA synthetase (CYSTRS), EC 6.1.1.16
   ATP + L-Cysteine + tRNA(Cys) => AMP + L-Cysteinyl-tRNA(Cys) + Diphosphate  (cytosol)
   Genes: Mbar_A1653

6. thiosulfate reductase (TSR)
   H2 + Thiosulfate => Hydrogen sulfide + Sulfite  (cytosol)